Degradation of aromatic compounds - Geotrypetes seraphini (Gaboon caecilian)
KEGG pathway gsh01220
Organism: Geotrypetes seraphini (Gaboon caecilian) (Eukaryotes > Animals > Amphibians > Gymnophiona)
Projected from a reference pathway through KEGG orthologs, so not all of it need apply to this organism.
Class: Pathway map

Microorganisms are known to be capable of degrading diverse chemical substances including man-made chemicals in the environment that are mostly aromatic compounds. This diagram illustrates combination patterns of reaction modules for biodegradation of aromatic compounds, consisting of three main types of ring dihydroxylation modules, followed by meta- or ortho-cleavage modules, together with an optional preprocessing module for converting methyl group to carboxyl group on the aromatic ring.

Reactions:
  epsilon-Caprolactone => 6-Hydroxyhexanoic acid. epsilon-Caprolactone + H2O <=> 6-Hydroxyhexanoic acid (R03751, EC 3.1.1.17). Catalysed by gluconolactonase: RGN (117362413).
  6-Hydroxyhexanoic acid => Adipate semialdehyde. 6-Hydroxyhexanoic acid + NADP+ <=> Adipate semialdehyde + NADPH + H+ (R05231, EC 1.1.1.2). Catalysed by alcohol dehydrogenase (NADP+): AKR1A1 (117346449), 117356745.
  1-Hydroxymethylnaphthalene => 1-Naphthaldehyde. 1-Hydroxymethylnaphthalene + NAD+ <=> 1-Naphthaldehyde + NADH + H+ (R06917, EC 1.1.1.1). Catalysed by S-(hydroxymethyl)glutathione dehydrogenase / alcohol dehydrogenase: 117366153.
  (2-Naphthyl)methanol => 2-Naphthaldehyde. (2-Naphthyl)methanol + NAD+ <=> 2-Naphthaldehyde + NADH + H+ (R06927, EC 1.1.1.1). Catalysed by S-(hydroxymethyl)glutathione dehydrogenase / alcohol dehydrogenase: 117366153.
